A KEGG organism pathway
Organism: Zymomonas mobilis subsp. mobilis NRRL B-12526 (Prokaryotes > Bacteria > Alphaproteobacteria > Zymomonas)
The steps and any description are KEGG's general ones. This genome's genes are matched to them by orthology.

[Reaction sequence 1]
1) L-Glutamine => Carbamoyl phosphate. 2 ATP + L-Glutamine + HCO3- + H2O <=> 2 ADP + Orthophosphate + L-Glutamate + Carbamoyl phosphate (R00575, EC 6.3.5.5). Catalysed by carbamoyl-phosphate synthase large subunit: carB (A254_01542); carbamoyl-phosphate synthase small subunit: carA (A254_01541).
2) Carbamoyl phosphate => N-Carbamoyl-L-aspartate. Carbamoyl phosphate + L-Aspartate <=> Orthophosphate + N-Carbamoyl-L-aspartate (R01397, EC 2.1.3.2). Catalysed by aspartate carbamoyltransferase catalytic subunit: pyrB (A254_00507).
3) N-Carbamoyl-L-aspartate <=> (S)-Dihydroorotate. (S)-Dihydroorotate + H2O <=> N-Carbamoyl-L-aspartate (R01993, EC 3.5.2.3). Catalysed by dihydroorotase: allB (A254_01471), pyrC (A254_00506).
4) (S)-Dihydroorotate <=> Orotate. (S)-Dihydroorotate + NAD+ <=> Orotate + H+ + NADH (R01869, EC 1.3.1.14). Catalysed by dihydroorotate dehydrogenase (NAD+) catalytic subunit: A254_01110.
5) Orotate + 5-Phospho-alpha-D-ribose 1-diphosphate <=> Orotidine 5'-phosphate. Orotidine 5'-phosphate + Diphosphate <=> Orotate + 5-Phospho-alpha-D-ribose 1-diphosphate (R01870, EC 2.4.2.10). Catalysed by orotate phosphoribosyltransferase: pyrE (A254_01454).
6) Orotidine 5'-phosphate => UMP. Orotidine 5'-phosphate <=> UMP + CO2 (R00965, EC 4.1.1.23). Catalysed by orotidine-5'-phosphate decarboxylase: pyrF (A254_00687).

[Reaction sequence 2 (genes listed for only part of it)]
1) UDP => dUDP. dUDP + Thioredoxin disulfide + H2O <=> Thioredoxin + UDP (R02018, EC 1.17.4.1). Catalysed by ribonucleoside-diphosphate reductase alpha chain: nrdE2 (A254_00283); ribonucleoside-diphosphate reductase beta chain: nrdB (A254_00824).
2) dUDP <=> dUTP. Reaction R02331. No gene is listed for this step.
3) dUTP => dUMP. dUTP + H2O <=> dUMP + Diphosphate (R02100, EC 3.6.1.23). Catalysed by dUTP diphosphatase: dut (A254_00142).
4) dUMP => dTMP. dUMP + 5,10-Methylenetetrahydrofolate <=> Dihydrofolate + dTMP (R02101, EC 2.1.1.45). Catalysed by thymidylate synthase: thyA (A254_01411).
5) dTMP => dTDP. ATP + dTMP <=> ADP + dTDP (R02094, EC 2.7.4.9). Catalysed by dTMP kinase: tmk (A254_00236).
6) dTDP <=> dTTP. Reaction R02093. No gene is listed for this step.

[Reaction sequence 3 (genes listed for only part of it)]
1) UMP <=> UDP. ATP + UMP <=> ADP + UDP (R00158, EC 2.7.4.22). Catalysed by uridylate kinase: pyrH (A254_00177).
2) UDP <=> UTP. Reaction R00156. No gene is listed for this step.
3) UTP => CTP. ATP + UTP + Ammonia <=> ADP + Orthophosphate + CTP (R00571, EC 6.3.4.2). Catalysed by CTP synthase: pyrG (A254_00808). Alternatively: ATP + UTP + L-Glutamine + H2O <=> ADP + Orthophosphate + CTP + L-Glutamate (R00573, EC 6.3.4.2). Catalysed by CTP synthase: pyrG.
4) CTP <=> CDP. Reaction R00570. No gene is listed for this step.

[Further reactions]
  UMP => Uridine. UMP + H2O <=> Uridine + Orthophosphate (R00963, EC 3.1.3.5). Catalysed by 5'/3'-nucleotidase: surE (A254_00329).
  dUMP => dUDP. ATP + dUMP <=> ADP + dUDP (R02098, EC 2.7.4.9). Catalysed by dTMP kinase: tmk.
  dUMP => Deoxyuridine. dUMP + H2O <=> Deoxyuridine + Orthophosphate (R02102, EC 3.1.3.5). Catalysed by 5'/3'-nucleotidase: surE.
  Deoxyuridine => dUMP. ATP + Deoxyuridine <=> ADP + dUMP (R02099, EC 2.7.1.21). Catalysed by thymidine kinase: tdk (A254_00718).
  dTMP => Thymidine. dTMP + H2O <=> Thymidine + Orthophosphate (R01569, EC 3.1.3.5). Catalysed by 5'/3'-nucleotidase: surE.
  Thymidine => dTMP. ATP + Thymidine <=> ADP + dTMP (R01567, EC 2.7.1.21). Catalysed by thymidine kinase: tdk.
  dTTP => dTMP. dTTP + H2O <=> dTMP + Diphosphate (R11323, EC 3.6.1.9, 3.6.1.-). Catalysed by nucleoside triphosphate diphosphatase: mazG (A254_00231); nucleoside triphosphate pyrophosphatase: yhdE (A254_00304), maf (A254_01168).
  UTP => UMP. UTP + H2O <=> UMP + Diphosphate (R00662, EC 3.6.1.9, 3.6.1.-). Catalysed by nucleoside triphosphate diphosphatase: mazG; nucleoside triphosphate pyrophosphatase: yhdE, maf.
  UTP => dUTP. UTP + Formate <=> dUTP + CO2 + H2O (R11635, EC 1.1.98.6). Catalysed by ribonucleoside-triphosphate reductase (formate): nrdD (A254_00293).
  CTP => CMP. CTP + H2O <=> CMP + Diphosphate (R00515, EC 3.6.1.9, 3.6.1.-). Catalysed by nucleoside triphosphate diphosphatase: mazG; nucleoside triphosphate pyrophosphatase: yhdE, maf.
  CMP => Cytidine. CMP + H2O <=> Cytidine + Orthophosphate (R00511, EC 3.1.3.5). Catalysed by 5'/3'-nucleotidase: surE.
  CMP <=> CDP. ATP + CMP <=> ADP + CDP (R00512, EC 2.7.4.25). Catalysed by CMP/dCMP kinase: cmk (A254_01377).
  CDP => dCDP. dCDP + Thioredoxin disulfide + H2O <=> Thioredoxin + CDP (R02024, EC 1.17.4.1). Catalysed by ribonucleoside-diphosphate reductase alpha chain: nrdE2; ribonucleoside-diphosphate reductase beta chain: nrdB.
  dCMP => Deoxycytidine. dCMP + H2O <=> Deoxycytidine + Orthophosphate (R01664, EC 3.1.3.5). Catalysed by 5'/3'-nucleotidase: surE.
  dCMP <=> dCDP. ATP + dCMP <=> ADP + dCDP (R01665, EC 2.7.4.25). Catalysed by CMP/dCMP kinase: cmk.
  Deoxycytidine => Deoxyuridine. Deoxycytidine + H2O <=> Deoxyuridine + Ammonia (R02485, EC 3.5.4.5). Catalysed by cytidine deaminase: cdd (A254_00442).
  dCTP => dUTP. dCTP + H2O <=> dUTP + Ammonia (R02325, EC 3.5.4.13). Catalysed by dCTP deaminase: dcd (A254_00443).
  Cytidine => Uridine. Cytidine + H2O <=> Uridine + Ammonia (R01878, EC 3.5.4.5). Catalysed by cytidine deaminase: cdd.
  CTP => dCTP. CTP + Formate <=> dCTP + CO2 + H2O (R11636, EC 1.1.98.6). Catalysed by ribonucleoside-triphosphate reductase (formate): nrdD.
  3'-UMP => Uridine. 3'-UMP + H2O <=> Uridine + Orthophosphate (R01877, EC 3.1.3.6). Catalysed by 5'/3'-nucleotidase: surE.
  3'-CMP => Cytidine. 3'-CMP + H2O <=> Cytidine + Orthophosphate (R02370, EC 3.1.3.6). Catalysed by 5'/3'-nucleotidase: surE.

[Compounds on the reference map, across all species]
UDP; DNA; RNA; CMP; CTP; L-Glutamine; UTP; Urea; beta-Alanine; UMP; Uracil; CDP; 5-Phospho-alpha-D-ribose 1-diphosphate; Carbamoyl phosphate; Thymine; Thymidine; 3-Oxopropanoate; dCMP; Orotate; Uridine; (S)-Dihydroorotate; dTDP; dTMP; dUMP; Cytosine; Malonate; 5,6-Dihydrouracil; N-Carbamoyl-L-aspartate; dCTP; dTTP; dUTP; Cytidine; Deoxyuridine; 2-Deoxy-D-ribose 1-phosphate; dCDP; Barbiturate; Deoxycytidine; 3',5'-Cyclic CMP; 3-Hydroxypropanoate; Orotidine 5'-phosphate; Pseudouridine 5'-phosphate; (R)-3-Amino-2-methylpropanoate; dUDP; 3'-UMP; Carbamate; Pseudouridine; Methylmalonate; 2',3'-Cyclic CMP; 2',3'-Cyclic UMP; 5-Methylcytosine; 3-Ureidopropionate; 5-Hydroxymethyldeoxycytidylate; 5-Methylbarbiturate; 3'-CMP; P1,P4-Bis(5'-uridyl) tetraphosphate; 2'-Deoxy-5-hydroxymethylcytidine-5'-diphosphate; 2'-Deoxy-5-hydroxymethylcytidine-5'-triphosphate; 3-Oxo-3-ureidopropanoate; (Z)-3-Ureidoacrylate peracid; (Z)-3-Peroxyaminoacrylate; Aminoacrylate; Ureidoacrylate; 3-Oxo-3-ureidoisobutyrate; (R)-5,6-Dihydrothymine; (R)-3-Ureidoisobutyrate; 3',5'-Cyclic UMP

Name of this pathway: Pyrimidine metabolism - Zymomonas mobilis subsp. mobilis NRRL B-12526
KEGG pathway zmr00240
Class: Metabolism > Nucleotide metabolism

[Related pathways]
  Pentose phosphate pathway; Arginine biosynthesis; Alanine, aspartate and glutamate metabolism; Valine, leucine and isoleucine degradation
